iAsp (maureencarey/paradigm): Oxidative Phosphorylation
Organism: an organism or community that the file does not name
7 reactions.
The model file names no subsystems; reactions are grouped by the subsystem or pathway that their identifiers have in BiGG, VMH, KEGG or MetaCyc, so a group may be only a fragment of its pathway.

1. Thioredoxin reductase (NADPH) (TRDR), EC 1.8.1.9, 1.6.4.5
   H+ + Nicotinamide adenine dinucleotide phosphate - reduced + Oxidized thioredoxin → Nicotinamide adenine dinucleotide phosphate + Reduced thioredoxin  (cytoplasm)

2. NADPH Quinone Reductase (Menaquinone-8) (NADPHQR3)
   H+ + Menaquinone 8 + Nicotinamide adenine dinucleotide phosphate - reduced → Menaquinol 8 + Nicotinamide adenine dinucleotide phosphate  (cytoplasm)

3. Calcium transport via ABC system (CA2abc), EC 3.6.3.8
   ATP [cytoplasm] + Calcium [extracellular] + H2O [cytoplasm] → ADP [cytoplasm] + Calcium [cytoplasm] + H+ [cytoplasm] + Phosphate [cytoplasm]

4. ATP synthase (four protons for one ATP) (ATPS4r), EC 3.6.3.14
   ADP [cytoplasm] + 4 H+ [extracellular] + Phosphate [cytoplasm] → ATP [cytoplasm] + H2O [cytoplasm] + 3 H+ [cytoplasm]

5. Inorganic diphosphatase (IDPhc), EC 3.6.1.1
   H2O + Diphosphate → 2 Phosphate  (cytoplasm)

6. Inorganic pyrophosphatase (IDPmc), EC 3.6.1.1
   H2O + Diphosphate → 2 Phosphate  (cytoplasm)

7. Formate Dehydrogenase (menaquinone-8: 2 protons) (FDH3), EC 1.2.2.1
   Formate [cytoplasm] + 3 H+ [cytoplasm] + Menaquinone 8 [cytoplasm] → CO2 [cytoplasm] + 2 H+ [extracellular] + Menaquinol 8 [cytoplasm]